YL2 (AGStecher/OMM12-Resource): glutathione-mediated detoxification I
Organism: Bifidobacterium animalis
8 reactions and 3 genes.

- H2O + GSH -> L-Glutamate + Cys-Gly in the cytosol. glutathione gamma-glutamylaminopeptidase (EC 3.4.19.13), no gene assigned.
- H2O + L-Cysteine -> Pyruvate + H+ + NH3 + H2S in the cytosol. L-Cysteine hydrogen-sulfide-lyase (deaminating; pyruvate-forming) (EC 4.4.1.13, 4.4.1.6, 4.4.1.8), encoded by QQQ89989_1 or QQQ90389_1 or QQQ90444_1.
- H2O + L-Cystine <-> Pyruvate + NH3 + Thiocysteine in the cytosol. L-Cystine L-Cysteine-lyase (deaminating) (EC 4.4.1.13, 4.4.1.6, 4.4.1.8), encoded by QQQ89989_1 or QQQ90389_1 or QQQ90444_1.
- H2O + Cystathionine -> Pyruvate + NH3 + Homocysteine in the cytosol. Cystathionine L-homocysteine-lyase (deaminating) (EC 4.4.1.13, 4.4.1.6, 4.4.1.8), encoded by QQQ89989_1 or QQQ90389_1.
- H2O + Selenocystathionine -> Pyruvate + NH3 + Selenohomocysteine in the cytosol. Selenocystathionine L-homocysteine-lyase (deaminating) (EC 4.4.1.13, 4.4.1.6, 4.4.1.8), encoded by QQQ89989_1 or QQQ90389_1.
- H+ + H2O + S-Alkyl-L-cysteine -> Pyruvate + NH3 + Alkyl thiol in the cytosol. S-Alkyl-L-cysteine alkylthiol-lyase (deaminating) (EC 4.4.1.13, 4.4.1.6, 4.4.1.8), encoded by QQQ89989_1 or QQQ90389_1.
- H+ + H2O + S-Aryl-L-cysteine -> Pyruvate + NH3 + RSH in the cytosol. RS-CH2-CH(NH3+)COO- thiol-lyase (deaminating) (EC 4.4.1.13, 4.4.1.6, 4.4.1.8), encoded by QQQ89989_1 or QQQ90389_1.
- H2O + (2R)-2-azaniumyl-4-{[(2R)-2-azaniumyl-2-carboxylatoethyl]sulfanyl}butanoate -> Pyruvate + NH3 + Homocysteine in the cytosol. L-cystathionine L-homocysteine-lyase (deaminating; pyruvate-forming) (EC 4.4.1.13, 4.4.1.6, 4.4.1.8), encoded by QQQ89989_1 or QQQ90389_1.

Genes: QQQ89989_1, QQQ90389_1, QQQ90444_1